Butanoate metabolism in an organism or community that the file does not name
Subsystem of gapfilled_cpd00104_c0 (C-CoMP-STC/GEM-mit1002), a genome-scale metabolic model of an organism or community that the file does not name. It holds 9 reactions and 7 genes.
The model file names no subsystems; reactions are grouped by the subsystem or pathway that their identifiers have in BiGG, VMH, KEGG or MetaCyc, so a group may be only a fragment of its pathway.

- ATP + CoA + Acetoacetate -> PPi + AMP + H+ + Acetoacetyl-CoA in the cytosol. Acetoacetate:CoA ligase (AMP-forming) (EC 6.2.1.16), encoded by 2502 or 3251 or 2279 or 2454 or 744 or 2455 or 781.
- NAD + 4-Hydroxybutanoate <-> NADH + H+ + 4-Oxobutanoate in the cytosol. 4-Hydroxybutanoate:NAD+ oxidoreductase (EC 1.1.1.61, 1.2.1.16), no gene assigned.
- NADP + 4-Hydroxybutanoate <-> NADPH + H+ + 4-Oxobutanoate in the cytosol. 4-hydroxybutanoate:NADP+ oxidoreductase (EC 1.1.1.-, 1.1.1.co, 1.2.1.16), no gene assigned.
- NAD + CoA + Butanal <-> NADH + H+ + Butyryl-CoA in the cytosol. butanal:NAD+ oxidoreductase (CoA-acylating) (EC 1.2.1.10, 1.2.1.57, 1.2.1.87), no gene assigned.
- Acetate + Butyryl-CoA <-> Acetyl-CoA + Butyrate in the cytosol. Butanoyl-CoA:acetate CoA-transferase (EC 2.8.3.8), no gene assigned.
- Acetyl-CoA + 4-Hydroxybutanoate <-> Acetate + 4-Hydroxybutyryl-CoA in the cytosol. acetyl-CoA: 4-hydroxybutanoate CoA transferase (EC 2.8.3.-), no gene assigned.
- Acetyl-CoA + 2-Hydroxyglutarate <-> Acetate + 2-Hydroxyglutaryl-CoA in the cytosol. (E)-Glutaconate CoA-transferase (EC 2.8.3.12), no gene assigned.
- ATP + CoA + Butyrate -> PPi + AMP + H+ + Butyryl-CoA in the cytosol. Butanoate:CoA ligase (AMP-forming) (EC 6.2.1.2, 6.2.1.3), no gene assigned.
- Phosphate + Butyryl-CoA <-> CoA + Butanoylphosphate in the cytosol. butanoyl-CoA:phosphate butanoyltransferase (EC 2.3.1.19), no gene assigned.

Genes: 2502, 3251, 2279, 2454, 744, 2455, 781